AGORA2 Capnocytophaga ochracea DSM 7271, a genome-scale metabolic model of Capnocytophaga ochracea DSM 7271: subsystems with one or two reactions

Aminobenzoate degradation
1. 4 hydroxybenzoate carboxy lyase phenol forming (4HBZCL)
   4-hydroxybenzoate + proton <=> Carbon dioxide + Phenol  (cytosol)
   Genes: g.1959.peg.1243
2. 4-Nitrophenyl phosphate phosphohydrolase (4NTPPH2), EC 3.1.3.1, 3.1.3.2, 3.1.3.41
   4-nitrophenyl phosphate(2-) + Water => proton + hydrogenphosphate + 4-Hydroxynitrobenzene, p-Nitrophenol  (cytosol)
   Genes: g.1959.peg.1444

Beta-alanine metabolism
1. Aminobutyraldehyde Dehydrogenase (ABUTD), EC 1.2.1.-, 1.2.1.19, 1.2.1.3
   4-Aminobutanal + Water + Nicotinamide adenine dinucleotide => 4-Aminobutanoate + 2 proton + Nicotinamide adenine dinucleotide - reduced  (cytosol)
   Genes: g.1959.peg.462
2. Aspartate 1-Decarboxylase (ASP1DC), EC 4.1.1.11, 4.1.1.15
   L-aspartate + proton => beta-alanine + Carbon dioxide  (cytosol)
   Genes: 521097.5.100.peg

Butanoate metabolism
1. acyl-CoA dehydrogenase (butanoyl-CoA) (ACOAD1), EC 1.3.8.1
   crotonoyl-CoA(4-) + proton + Nicotinamide adenine dinucleotide - reduced <=> Butanoyl-CoA + Nicotinamide adenine dinucleotide  (cytosol)
   Genes: g.1959.peg.1230

Fatty acid oxidation
1. Acetyl Coenzyme A Acp Transacylase (ACOATA), EC 2.3.1.38
   acyl carrier protein + Acetyl-CoA <=> Acetyl-ACP + Coenzyme A  (cytosol)
   Genes: (g.1959.peg.1661 or g.1959.peg.1604) and (g.1959.peg.458 or g.1959.peg.1615 or g.1959.peg.702 or g.1959.peg.1039)
2. Malonyl Coenzyme A-Acp Transacylase (MCOATA), EC 2.3.1.85
   acyl carrier protein + Malonyl-CoA <=> Coenzyme A + Malonyl-[acyl-carrier protein]  (cytosol)
   Genes: g.1959.peg.476

Glutathione metabolism
1. Alanyl Aminopeptidase (Cys-Gly) (AMPTASECG), EC 3.4.11.1, 3.4.11.2, 3.4.11.23, 3.4.13.-, 3.4.13.18
   L-cysteinylglycine + Water => L-cysteine + Glycine  (cytosol)
   Genes: g.1959.peg.1551 or g.1959.peg.1481
2. 5-Oxoproline Amidohydrolase (ATP-Hydrolysing) (Ir) (OPAHir), EC 3.5.2.9
   5-oxoprolinate + ATP + 2 Water => ADP + L-glutamate + proton + hydrogenphosphate  (cytosol)
   Genes: g.1959.peg.1662

Ascorbate and aldarate metabolism
1. galactarate dehydratase (GALCTD), EC 4.2.1.42
   D-Galactarate => 5-Dehydro-4-deoxy-D-glucarate + Water  (cytosol)
   Genes: g.1959.peg.1980
2. 5-Dehydro-4-deoxy-D-glucarate hydro-lyase (decarboxylating), irreversible (D4DGCDi)
   5-Dehydro-4-deoxy-D-glucarate + proton => 2,5-Dioxopentanoate + Carbon dioxide + Water  (cytosol)
   Genes: g.1959.peg.1365

Histidine metabolism
1. formimidoylglutamase (FGLU), EC 3.5.3.8
   N-Formimidoyl-L-glutamate + Water + proton => Formamide + L-glutamate  (cytosol)
   Genes: g.1959.peg.532
2. Histidase (HISD), EC 4.3.1.3
   L-histidine => Ammonium + Urocanate  (cytosol)
   Genes: g.1959.peg.1658 or g.1959.peg.505

Nucleotide sugar metabolism
1. Glucose-1-Phosphate Thymidylyltransferase (G1PTT), EC 2.7.7.24
   dTTP + D-Glucose 1-phosphate + proton => dTDP-glucose(2-) + Diphosphate  (cytosol)
   Genes: g.1959.peg.1909
2. DTDPglucose 4, 6-Dehydratase (TDPGDH), EC 4.2.1.46
   dTDP-glucose(2-) => dTDP-4-dehydro-6-deoxy-alpha-D-glucose(2-) + Water  (cytosol)
   Genes: g.1959.peg.1980

Heparan sulfate degradation
1. B-galactosidase (Lactulose) (GALASE_LACTL)
   Water + Lactulose => D-Fructose + D-Galactose  (cytosol)
   Genes: 521097.5.997_12.peg

tRNA Charging
1. glutamyl-tRNA reductase (GLUTRR), EC 1.2.1.70
   L-Glutamyl-tRNA(Glu) + proton + Nicotinamide adenine dinucleotide phosphate - reduced => L-Glutamate 1-semialdehyde + Nicotinamide adenine dinucleotide phosphate + tRNA (Glu)  (cytosol)
   Genes: g.1959.peg.273
2. Glutamyl-tRNA synthetase (GLUTRS), EC 6.1.1.17
   ATP + L-glutamate + tRNA (Glu) => AMP + L-Glutamyl-tRNA(Glu) + Diphosphate  (cytosol)
   Genes: g.1959.peg.1889

Miscellaneous
1. Carboxylic Acid Dissociation (H2CO3D), EC 4.2.1.1
   Carbon dioxide + Water <=> proton + Bicarbonate  (cytosol)
   Genes: g.1959.peg.344

Biosynthesis of siderophore group nonribosomal peptides
1. isochorismatase (ICHORT), EC 3.3.2.1
   Water + Isochorismate => 2,3-Dihydro-2,3-dihydroxybenzoate + Pyruvate  (cytosol)
   Genes: g.1959.peg.274

O-glycan degradation
1. Sialidase, Cytosol (Neu2) (NEU23)
   GT1b + Water => N-acetylneuraminate + GD1b  (cytosol)
   Genes: g.1959.peg.1193

ROS detoxification
1. Superoxide Dismutase (SPODM), EC 1.15.1.1
   2 proton + 2 superoxide => Hydrogen peroxide + O2  (cytosol)
   Genes: g.1959.peg.1637
2. hydrogen peroxide reductase (thioredoxin) (THIORDXi), EC 1.11.1.7
   Hydrogen peroxide + Reduced thioredoxin => 2 Water + Oxidized thioredoxin  (cytosol)
   Genes: g.1959.peg.1175 or g.1959.peg.1451

Tryptophan metabolism
1. tryptophan synthase (indoleglycerol phosphate) (TRPS3), EC 4.1.2.8, 4.2.1.20
   C-(3-Indolyl)-glycerol 3-phosphate => Glyceraldehyde 3-phosphate + Indole  (cytosol)
   Genes: g.1959.peg.460
2. tryptophan synthase (indole) (TRPS2), EC 4.2.1.122, 4.2.1.20
   Indole + L-serine => Water + L-tryptophan  (cytosol)
   Genes: g.1959.peg.460